Cardiolipin Biosynthesis CL(20:4(5Z,8Z,11Z,14Z)/20:4(5Z,8Z,11Z,14Z)/22:5(4Z,7Z,10Z,13Z,16Z)/18:0) (SMP0079907, PW080923)

Organism: Bos taurus
Category: Metabolic

Description
Cardiolipin (CL) is an important component of the inner mitochondrial membrane where it constitutes about 20% of the total lipid composition. It is essential for the optimal function of numerous enzymes that are involved in mitochondrial energy metabolism. (Wikipedia) Cardiolipin biosynthesis occurs mainly in the mitochondria, but there also exists an alternative synthesis route for CDP-diacylglycerol that takes place in the endoplasmic reticulum. This second route may supplement this pathway. All membrane-localized enzymes are coloured dark green in the image. First, dihydroxyacetone phosphate (or glycerone phosphate) from glycolysis is used by the cytosolic enzyme glycerol-3-phosphate dehydrogenase [NAD(+)] to synthesize sn-glycerol 3-phosphate. Second, the mitochondrial outer membrane enzyme glycerol-3-phosphate acyltransferase esterifies an acyl-group to the sn-1 position of sn-glycerol 3-phosphate to form 1-acyl-sn-glycerol 3-phosphate (lysophosphatidic acid or LPA). Third, the enzyme 1-acyl-sn-glycerol-3-phosphate acyltransferase converts LPA into phosphatidic acid (PA or 1,2-diacyl-sn-glycerol 3-phosphate) by esterifying an acyl-group to the sn-2 position of the glycerol backbone. PA is then transferred to the inner mitochondrial membrane to continue cardiolipin synthesis. Fourth, magnesium-dependent phosphatidate cytidylyltransferase catalyzes the conversion of PA into CDP-diacylglycerol. Fifth, CDP-diacylglycerol--glycerol-3-phosphate 3-phosphatidyltransferase synthesizes phosphatidylglycerophosphate (PGP). Sixth, phosphatidylglycerophosphatase and protein-tyrosine phosphatase dephosphorylates PGP to form phosphatidylglycerol (PG). Last, cardiolipin synthase catalyzes the synthesis of cardiolipin by transferring a phosphatidyl group from a second CDP-diacylglycerol to PG. It requires a divalent metal cation cofactor.

Reactions
1. NADH + Dihydroxyacetone phosphate + Hydrogen Ion => NAD + Glycerol 3-phosphate; catalyst: Glycerol-3-phosphate dehydrogenase [NAD(+)], cytoplasmic (GPD1)
2. Arachidonyl-CoA + Glycerol 3-phosphate => Coenzyme A + LPA(20:4(5Z,8Z,11Z,14Z)/0:0); catalyst: Dihydroxyacetone phosphate acyltransferase (GNPAT)
3. LPA(20:4(5Z,8Z,11Z,14Z)/0:0) + Arachidonyl-CoA => Coenzyme A + PA(20:4(5Z,8Z,11Z,14Z)/20:4(5Z,8Z,11Z,14Z)); catalyst: 1-acyl-sn-glycerol-3-phosphate acyltransferase delta (AGPAT4)
4. Transport: PA(20:4(5Z,8Z,11Z,14Z)/20:4(5Z,8Z,11Z,14Z)) [Mitochondrial Outer Membrane] => PA(20:4(5Z,8Z,11Z,14Z)/20:4(5Z,8Z,11Z,14Z)) [Mitochondrial Inner Membrane]
5. Cytidine triphosphate + PA(20:4(5Z,8Z,11Z,14Z)/20:4(5Z,8Z,11Z,14Z)) => Pyrophosphate + CDP-DG(20:4(5Z,8Z,11Z,14Z)/20:4(5Z,8Z,11Z,14Z)); catalyst: Phosphatidate cytidylyltransferase 2 (CDS2); EC 2.7.7.41
6. CDP-DG(20:4(5Z,8Z,11Z,14Z)/20:4(5Z,8Z,11Z,14Z)) + Glycerol 3-phosphate => Cytidine monophosphate + PGP(20:4(5Z,8Z,11Z,14Z)/20:4(5Z,8Z,11Z,14Z)); catalyst: CDP-diacylglycerol--glycerol-3-phosphate 3-phosphatidyltransferase, mitochondrial (PGS1); EC 2.7.8.5
7. Water + PGP(20:4(5Z,8Z,11Z,14Z)/20:4(5Z,8Z,11Z,14Z)) => Phosphate + PG(20:4(5Z,8Z,11Z,14Z)/20:4(5Z,8Z,11Z,14Z)); catalyst: Protein tyrosine phosphatase, mitochondrial 1 (PTPMT1)
8. CDP-DG(22:5(4Z,7Z,10Z,13Z,16Z)/18:0) + PG(20:4(5Z,8Z,11Z,14Z)/20:4(5Z,8Z,11Z,14Z)) => Cytidine monophosphate + CL(20:4(5Z,8Z,11Z,14Z)/20:4(5Z,8Z,11Z,14Z)/22:5(4Z,7Z,10Z,13Z,16Z)/18:0); catalyst: CRLS1 protein (CRLS1)

Linked pathways
Glycolysis via Dihydroxyacetone phosphate

Proteins
Glycerol-3-phosphate dehydrogenase [NAD(+)], cytoplasmic (GPD1, Q5EA88); Phosphatidate cytidylyltransferase 2 (CDS2, A0JNC1); Dihydroxyacetone phosphate acyltransferase (GNPAT, A4IF87); CDP-diacylglycerol--glycerol-3-phosphate 3-phosphatidyltransferase, mitochondrial (PGS1, Q2KJ28); CRLS1 protein (CRLS1, A5PJS7); Protein tyrosine phosphatase, mitochondrial 1 (PTPMT1, Q2NKZ7); 1-acyl-sn-glycerol-3-phosphate acyltransferase delta (AGPAT4, Q5E9R2)

Metabolites
Arachidonyl-CoA; CDP-DG(20:4(5Z,8Z,11Z,14Z)/20:4(5Z,8Z,11Z,14Z)); CDP-DG(22:5(4Z,7Z,10Z,13Z,16Z)/18:0); CL(20:4(5Z,8Z,11Z,14Z)/20:4(5Z,8Z,11Z,14Z)/22:5(4Z,7Z,10Z,13Z,16Z)/18:0); Coenzyme A; Cytidine monophosphate; Cytidine triphosphate; Dihydroxyacetone phosphate; Glycerol 3-phosphate; Hydrogen Ion; LPA(20:4(5Z,8Z,11Z,14Z)/0:0); NAD; NADH; PA(20:4(5Z,8Z,11Z,14Z)/20:4(5Z,8Z,11Z,14Z)); PG(20:4(5Z,8Z,11Z,14Z)/20:4(5Z,8Z,11Z,14Z)); PGP(20:4(5Z,8Z,11Z,14Z)/20:4(5Z,8Z,11Z,14Z)); Phosphate; Pyrophosphate; Water